AGORA2 Enterobacter aerogenes KCTC 2190: Transport, periplasmatic (part 1 of 2)
Organism: Enterobacter aerogenes KCTC 2190
466 reactions.

1. (S)-propane-1,2-diol diffusion extracellular to periplasm (12PPD_Stex)
   (S)-propane-1,2-diol [extracellular space] ⇌ (S)-propane-1,2-diol [periplasm]

2. S-Propane-1,2-diol facilitated transport, periplasmatic (12PPDtpp)
   (S)-propane-1,2-diol [periplasm] ⇌ (S)-propane-1,2-diol [cytosol]

3. 1,5-Diaminopentane diffusion extracellular to periplasm (15DAPtex)
   1,5-Diaminopentane [extracellular space] ⇌ 1,5-Diaminopentane [periplasm]

4. Lysine/Cadaverine antiporter, periplasmatic (CADVtpp)
   1,5-Diaminopentane [cytosol] + H+ [periplasm] + L-lysine [periplasm] ⇌ 1,5-Diaminopentane [periplasm] + H+ [cytosol] + L-lysine [cytosol]

5. L-lysine transport out via proton antiport (cytoplasm to extracellular), periplasmatic (LYSt3pp)
   H+ [periplasm] + L-lysine [cytosol] → H+ [cytosol] + L-lysine [periplasm]

6. L-lysine diffusion extracellular to periplasm (LYS_Ltex)
   L-lysine [extracellular space] ⇌ L-lysine [periplasm]

7. 1,5-Diaminopentane (cadaverine) export, periplasmatic (15DAPtpp)
   1,5-Diaminopentane [cytosol] → 1,5-Diaminopentane [periplasm]

8. meso-2,6-Diaminoheptanedioate diffusion extracellular to periplasm (26DAP_Mtex)
   meso-2,6-Diaminoheptanedioate [extracellular space] ⇌ meso-2,6-Diaminoheptanedioate [periplasm]

9. meso-2,6-Diaminoheptanedioate transport via proton symport, reversible, periplasmatic (26DAPt2rpp)
   meso-2,6-Diaminoheptanedioate [periplasm] + H+ [periplasm] ⇌ meso-2,6-Diaminoheptanedioate [cytosol] + H+ [cytosol]

10. 2-Dehydro-3-deoxy-D-gluconate diffusion extracellular to periplasm (2DDGLCNtex)
   2-Dehydro-3-deoxy-D-gluconate [extracellular space] ⇌ 2-Dehydro-3-deoxy-D-gluconate [periplasm]

11. 2-dehydro-3-deoxy-D-gluconate transport via proton symport, reversible, periplasmatic (DDGLCNt2rpp)
   2-Dehydro-3-deoxy-D-gluconate [periplasm] + H+ [periplasm] ⇌ 2-Dehydro-3-deoxy-D-gluconate [cytosol] + H+ [cytosol]

12. 2-Demethylmenaquinone 8 diffusion extracellular to periplasm (2DMMQ8tex)
   2-Demethylmenaquinone 8 [extracellular space] ⇌ 2-Demethylmenaquinone 8 [periplasm]

13. 2-Demethylmenaquinone 8 uptake via ABC transporter, periplasmatic (2DMMQ8abcpp)
   2-Demethylmenaquinone 8 [periplasm] + ATP [cytosol] + H2O [cytosol] → 2-Demethylmenaquinone 8 [cytosol] + ADP [cytosol] + H+ [cytosol] + phosphate [cytosol]

14. 2-Hydroxyphenylacetate diffusion extracellular to periplasm (2HYOXPLACtex)
   2-Hydroxyphenylacetate [extracellular space] ⇌ 2-Hydroxyphenylacetate [periplasm]

15. 2-Hydroxyphenylacetate transport in via proton symport reversible, periplasmatic (2HYOXPLACt2rpp)
   2-Hydroxyphenylacetate [periplasm] + H+ [periplasm] ⇌ 2-Hydroxyphenylacetate [cytosol] + H+ [cytosol]

16. (3,4-dihydroxyphenyl)acetate diffusion extracellular to periplasm (34DHPHAtex)
   (3,4-dihydroxyphenyl)acetate [extracellular space] ⇌ (3,4-dihydroxyphenyl)acetate [periplasm]

17. (3,4-dihydroxyphenyl)acetate transport in via proton symport reversible, periplasmatic (34DHPHAt2rpp)
   (3,4-dihydroxyphenyl)acetate [periplasm] + H+ [periplasm] ⇌ (3,4-dihydroxyphenyl)acetate [cytosol] + H+ [cytosol]

18. L-dopa diffusion extracellular to periplasm (34DHPHEtex)
   L-dopa [extracellular space] ⇌ L-dopa [periplasm]

19. L-Dopa transport in via proton symport, periplasmatic (34DHPHEt2pp)
   L-dopa [periplasm] + H+ [periplasm] → L-dopa [cytosol] + H+ [cytosol]

20. L-Dopa/Dopamine antiport, periplasmatic (DOPA34DHPHEtpp)
   L-dopa [periplasm] + Dopamine [cytosol] ⇌ L-dopa [cytosol] + Dopamine [periplasm]

21. Dopamine diffusion extracellular to periplasm (DOPAtex)
   Dopamine [extracellular space] ⇌ Dopamine [periplasm]

22. 3-Hydroxyphenylacetate diffusion extracellular to periplasm (3HPHACtex)
   3-Hydroxyphenylacetate [extracellular space] ⇌ 3-Hydroxyphenylacetate [periplasm]

23. 3-Hydroxyphenylacetate transport in via proton symport reversible, periplasmatic (33HPHACt2rpp)
   3-Hydroxyphenylacetate [periplasm] + H+ [periplasm] ⇌ 3-Hydroxyphenylacetate [cytosol] + H+ [cytosol]

24. 3-methyl-2-oxopentanoate diffusion extracellular to periplasm (3MOPtex)
   3-methyl-2-oxopentanoate [extracellular space] ⇌ 3-methyl-2-oxopentanoate [periplasm]

25. 3-Methyl-2-oxopentanoate transport via proton symport reversible, periplasmatic (3MOPt2rpp)
   3-methyl-2-oxopentanoate [periplasm] + H+ [periplasm] ⇌ 3-methyl-2-oxopentanoate [cytosol] + H+ [cytosol]

26. 4-Aminobutanoate diffusion extracellular to periplasm (4ABUTtex)
   4-Aminobutanoate [extracellular space] ⇌ 4-Aminobutanoate [periplasm]

27. Transport of 4-Aminobutyrate  via Proton Symport, Reversible, periplasmatic (ABUTt2rpp)
   4-Aminobutanoate [periplasm] + H+ [periplasm] ⇌ 4-Aminobutanoate [cytosol] + H+ [cytosol]

28. 4-Aminobenzoate diffusion extracellular to periplasm (4ABZtex)
   4-Aminobenzoate [extracellular space] ⇌ 4-Aminobenzoate [periplasm]

29. 4-aminobenzoic acid transport via proton symport, periplasmatic (4ABZt2pp)
   4-Aminobenzoate [periplasm] + H+ [periplasm] → 4-Aminobenzoate [cytosol] + H+ [cytosol]

30. (4-hydroxyphenyl)acetaldehyde diffusion extracellular to periplasm (4HOXPACDtex)
   (4-hydroxyphenyl)acetaldehyde [extracellular space] ⇌ (4-hydroxyphenyl)acetaldehyde [periplasm]

31. (4-hydroxyphenyl)acetaldehyde transport in via proton symport reversible, periplasmatic (4HOXPACDt2rpp)
   (4-hydroxyphenyl)acetaldehyde [periplasm] + H+ [periplasm] ⇌ (4-hydroxyphenyl)acetaldehyde [cytosol] + H+ [cytosol]

32. 5-aminosalicylic acid (Mesalamine) diffusion extracellular to periplasm (5ASAtex)
   5-Aminosalicylic Acid (Mesalamine) [extracellular space] ⇌ 5-Aminosalicylic Acid (Mesalamine) [periplasm]

33. 5-aminosalicylic acid permease, periplasmatic (5ASAppp)
   5-Aminosalicylic Acid (Mesalamine) [periplasm] ⇌ 5-Aminosalicylic Acid (Mesalamine) [cytosol]

34. 5-Fluorouracil diffusion extracellular to periplasm (5FURAtex)
   5-Fluorouracil [extracellular space] ⇌ 5-Fluorouracil [periplasm]

35. 5-Fluorouracil transport via Faciliated Diffusion, periplasmatic (5FURAtpp)
   5-Fluorouracil [periplasm] ⇌ 5-Fluorouracil [cytosol]

36. 5-hydroxy-L-tryptophan diffusion extracellular to periplasm (5HTRPtex)
   5-hydroxy-L-tryptophan [extracellular space] ⇌ 5-hydroxy-L-tryptophan [periplasm]

37. L-Dopa transport in via proton symport, periplasmatic (5HTRPt2pp)
   5-hydroxy-L-tryptophan [periplasm] + H+ [periplasm] → 5-hydroxy-L-tryptophan [cytosol] + H+ [cytosol]

38. 5-Methylthioadenosine diffusion extracellular to periplasm (5MTAtex)
   5-Methylthioadenosine [extracellular space] ⇌ 5-Methylthioadenosine [periplasm]

39. Transport of 5-S-Methyl-5-Thioadenosine, periplasmatic (5MTAtepp)
   5-Methylthioadenosine [periplasm] ⇌ 5-Methylthioadenosine [cytosol]

40. N-Acetyl-5-Aminosalicylic Acid permease, periplasmatic (AC5ASAppp)
   N-Acetyl-5-Aminosalicylic Acid [cytosol] ⇌ N-Acetyl-5-Aminosalicylic Acid [periplasm]

41. N-Acetyl-5-Aminosalicylic Acid diffusion extracellular to periplasm (AC5ASAtex)
   N-Acetyl-5-Aminosalicylic Acid [extracellular space] ⇌ N-Acetyl-5-Aminosalicylic Acid [periplasm]

42. acetaldehyde diffusion extracellular to periplasm (ACALDtex)
   Acetaldehyde [extracellular space] ⇌ Acetaldehyde [periplasm]

43. Acetaldehyde Reversible Transport, periplasmatic (ACALDtpp)
   Acetaldehyde [periplasm] ⇌ Acetaldehyde [cytosol]

44. N-acetyl-D-glucosamine diffusion extracellular to periplasm (ACGAMtex)
   N-acetyl-D-glucosamine [extracellular space] ⇌ N-acetyl-D-glucosamine [periplasm]

45. N-acetylglucosamine transport via proton symport irreversible, periplasmatic (ACGAMt2pp)
   N-acetyl-D-glucosamine [periplasm] + H+ [periplasm] → N-acetyl-D-glucosamine [cytosol] + H+ [cytosol]

46. N-Acetyl-D-glucosamine transport via PEP:Pyr PTS, periplasmatic (ACGAptspp)
   N-acetyl-D-glucosamine [periplasm] + Phosphoenolpyruvate [cytosol] → N-acetyl-D-glucosamine 6-phosphate(2-) [cytosol] + Pyruvate [cytosol]

47. N-Acetylisoniazid permease, periplasmatic (ACISNZDppp)
   N-Acetylisoniazid [cytosol] ⇌ N-Acetylisoniazid [periplasm]

48. N-Acetylisoniazid diffusion extracellular to periplasm (ACISNZDtex)
   N-Acetylisoniazid [extracellular space] ⇌ N-Acetylisoniazid [periplasm]

49. (R)-Acetoin diffusion extracellular to periplasm (ACTN_Rtex)
   (R)-Acetoin [extracellular space] ⇌ (R)-Acetoin [periplasm]

50. R acetoin diffusion, periplasmatic (ACTNdiffpp)
   (R)-Acetoin [periplasm] ⇌ (R)-Acetoin [cytosol]

51. acetate diffusion extracellular to periplasm (ACtex)
   Acetate [extracellular space] ⇌ Acetate [periplasm]

52. acetate transporter, periplasmatic (ACtrpp)
   Acetate [periplasm] ⇌ Acetate [cytosol]

53. Adenine diffusion extracellular to periplasm (ADEtex)
   Adenine [extracellular space] ⇌ Adenine [periplasm]

54. Adenosine diffusion extracellular to periplasm (ADNtex)
   Adenosine [extracellular space] ⇌ Adenosine [periplasm]

55. Adenosine Transport Cnt3, periplasmatic (ADNCNT3tcpp)
   Adenosine [periplasm] + H+ [periplasm] ⇌ Adenosine [cytosol] + H+ [cytosol]

56. Adenosylcobalamin diffusion extracellular to periplasm (ADOCBLtex)
   Adenosylcobalamin [extracellular space] ⇌ Adenosylcobalamin [periplasm]

57. 2-Oxoglutarate diffusion extracellular to periplasm (AKGtex)
   2-Oxoglutarate [extracellular space] ⇌ 2-Oxoglutarate [periplasm]

58. 2-oxoglutarate reversible transport via symport, periplasmatic (AKGt2rpp)
   2-Oxoglutarate [periplasm] + H+ [periplasm] ⇌ 2-Oxoglutarate [cytosol] + H+ [cytosol]

59. L-alanyl-L-aspartate diffusion extracellular to periplasm (ALAASPtex)
   L-alanyl-L-aspartate [extracellular space] ⇌ L-alanyl-L-aspartate [periplasm]

60. L-alanyl-L-aspartate transport via ABC system, periplasmatic (ALAASPabcpp)
   L-alanyl-L-aspartate [periplasm] + ATP [cytosol] + H2O [cytosol] → ADP [cytosol] + L-alanyl-L-aspartate [cytosol] + H+ [cytosol] + phosphate [cytosol]

61. L-alanyl-L-glutamine diffusion extracellular to periplasm (ALAGLNtex)
   L-alanyl-L-glutamine [extracellular space] ⇌ L-alanyl-L-glutamine [periplasm]

62. L-alanyl-L-glutamine transport via ABC system, periplasmatic (ALAGLNabcpp)
   L-alanyl-L-glutamine [periplasm] + ATP [cytosol] + H2O [cytosol] → ADP [cytosol] + L-alanyl-L-glutamine [cytosol] + H+ [cytosol] + phosphate [cytosol]

63. L-alanyl-L-glutamate diffusion extracellular to periplasm (ALAGLUtex)
   L-alanyl-L-glutamate [extracellular space] ⇌ L-alanyl-L-glutamate [periplasm]

64. L-alanyl-L-glutamate transport via ABC system, periplasmatic (ALAGLUabcpp)
   L-alanyl-L-glutamate [periplasm] + ATP [cytosol] + H2O [cytosol] → ADP [cytosol] + L-alanyl-L-glutamate [cytosol] + H+ [cytosol] + phosphate [cytosol]

65. L-alanylglycine diffusion extracellular to periplasm (ALAGLYtex)
   L-alanylglycine [extracellular space] ⇌ L-alanylglycine [periplasm]

66. L-alanylglycine transport via ABC system, periplasmatic (ALAGLYabcpp)
   L-alanylglycine [periplasm] + ATP [cytosol] + H2O [cytosol] → ADP [cytosol] + L-alanylglycine [cytosol] + H+ [cytosol] + phosphate [cytosol]

67. L-alanyl-L-histidine diffusion extracellular to periplasm (ALAHIStex)
   L-alanyl-L-histidine [extracellular space] ⇌ L-alanyl-L-histidine [periplasm]

68. L-alanyl-L-histidine transport via ABC system, periplasmatic (ALAHISabcpp)
   L-alanyl-L-histidine [periplasm] + ATP [cytosol] + H2O [cytosol] → ADP [cytosol] + L-alanyl-L-histidine [cytosol] + H+ [cytosol] + phosphate [cytosol]

69. L-alanyl-L-leucine diffusion extracellular to periplasm (ALALEUtex)
   L-alanyl-L-leucine [extracellular space] ⇌ L-alanyl-L-leucine [periplasm]

70. L-alanyl-L-leucine transport via ABC system, periplasmatic (ALALEUabcpp)
   L-alanyl-L-leucine [periplasm] + ATP [cytosol] + H2O [cytosol] → ADP [cytosol] + L-alanyl-L-leucine [cytosol] + H+ [cytosol] + phosphate [cytosol]

71. L-alanyl-L-threonine diffusion extracellular to periplasm (ALATHRtex)
   L-alanyl-L-threonine [extracellular space] ⇌ L-alanyl-L-threonine [periplasm]

72. L-alanyl-L-threonine transport via ABC system, periplasmatic (ALATHRabcpp)
   L-alanyl-L-threonine [periplasm] + ATP [cytosol] + H2O [cytosol] → ADP [cytosol] + L-alanyl-L-threonine [cytosol] + H+ [cytosol] + phosphate [cytosol]

73. D-alanine diffusion extracellular to periplasm (ALA_Dtex)
   D-alanine [extracellular space] ⇌ D-alanine [periplasm]

74. D-Alanine Transport via Proton Symport, periplasmatic (DALAt2rpp)
   D-alanine [periplasm] + H+ [periplasm] ⇌ D-alanine [cytosol] + H+ [cytosol]

75. L-alanine diffusion extracellular to periplasm (ALA_Ltex)
   L-alanine [extracellular space] ⇌ L-alanine [periplasm]

76. Transport of Alanine via Pat4, periplasmatic (ALAPAT4tepp)
   L-alanine [periplasm] ⇌ L-alanine [cytosol]

77. L-alanine transport in via proton symport, periplasmatic (ALAt2pp)
   L-alanine [periplasm] + H+ [periplasm] → L-alanine [cytosol] + H+ [cytosol]

78. Allantoin diffusion extracellular to periplasm (ALLTNtex)
   Allantoin [extracellular space] ⇌ Allantoin [periplasm]

79. Allatoin transport in via proton symport, periplasmatic (ALLTNt2rpp)
   Allantoin [periplasm] + H+ [periplasm] ⇌ Allantoin [cytosol] + H+ [cytosol]

80. L-arabinose diffusion extracellular to periplasm (ARAB_Ltex)
   L-arabinose [extracellular space] ⇌ L-arabinose [periplasm]

81. L-arabinose transport via ABC system, periplasmatic (ARBabcpp), EC 3.6.3.17
   L-arabinose [periplasm] + ATP [cytosol] + H2O [cytosol] → ADP [cytosol] + L-arabinose [cytosol] + H+ [cytosol] + phosphate [cytosol]

82. L-arabinose transport via proton symport, periplasmatic (ARBt2rpp)
   L-arabinose [periplasm] + H+ [periplasm] ⇌ L-arabinose [cytosol] + H+ [cytosol]

83. Arbutin diffusion extracellular to periplasm (ARBTtex)
   Arbutin [extracellular space] ⇌ Arbutin [periplasm]

84. arbutin transport via PEP:Pyr PTS, periplasmatic (ARBTptspp)
   Arbutin [periplasm] + Phosphoenolpyruvate [cytosol] → Arbutin 6-phosphate [cytosol] + Pyruvate [cytosol]

85. L-arginine diffusion extracellular to periplasm (ARG_Ltex)
   L-arginine [extracellular space] ⇌ L-arginine [periplasm]

86. Y+Lat2 Utilized Transport, periplasmatic (r1667pp)
   L-arginine [periplasm] + Ornithine [cytosol] ⇌ L-arginine [cytosol] + Ornithine [periplasm]

87. Ornithine diffusion extracellular to periplasm (ORNtex)
   Ornithine [extracellular space] ⇌ Ornithine [periplasm]

88. putrescine/ornithine antiporter, periplasmatic (PTRCORNt7pp)
   Ornithine [cytosol] + Putrescine [periplasm] ⇌ Ornithine [periplasm] + Putrescine [cytosol]

89. putrescine excretion (cytosol to extracellular), periplasmatic (PTRCtex2pp)
   Putrescine [cytosol] → Putrescine [periplasm]

90. Putrescine-ABC transport, periplasmatic (PTRCabcpp), EC 3.6.3.31
   ATP [cytosol] + H2O [cytosol] + Putrescine [periplasm] → ADP [cytosol] + H+ [cytosol] + phosphate [cytosol] + Putrescine [cytosol]

91. putrescine transport in via proton symport, periplasmatic (PTRCt2pp)
   H+ [periplasm] + Putrescine [periplasm] → H+ [cytosol] + Putrescine [cytosol]

92. Putrescine diffusion extracellular to periplasm (PTRCtex)
   Putrescine [extracellular space] ⇌ Putrescine [periplasm]

93. arsenite diffusion extracellular to periplasm (ASO3tex)
   arsenite [extracellular space] ⇌ arsenite [periplasm]

94. arsenite transport via diffusion, periplasmatic (ASO3tpp)
   arsenite [periplasm] ⇌ arsenite [cytosol]

95. arsenate diffusion extracellular to periplasm (ASO4tex)
   arsenate [extracellular space] ⇌ arsenate [periplasm]

96. Arsenate transport via permease, periplasmatic (ASO4tpp)
   arsenate [periplasm] ⇌ arsenate [cytosol]

97. L-aspartate diffusion extracellular to periplasm (ASP_Ltex)
   L-aspartate [extracellular space] ⇌ L-aspartate [periplasm]

98. L-aspartate transport via ABC system, periplasmatic (ASPabcpp), EC 3.6.3.21
   L-aspartate [periplasm] + ATP [cytosol] + H2O [cytosol] → ADP [cytosol] + L-aspartate [cytosol] + H+ [cytosol] + phosphate [cytosol]

99. L-asparate transport via proton symport (3 H), periplasmatic (ASPt2_3pp)
   L-aspartate [periplasm] + 3 H+ [periplasm] → L-aspartate [cytosol] + 3 H+ [cytosol]

100. L-aspartate transport in via proton symport, periplasmatic (ASPt2pp)
   L-aspartate [periplasm] + H+ [periplasm] → L-aspartate [cytosol] + H+ [cytosol]

101. (R)-3-hydroxybutyrate diffusion extracellular to periplasm (BHBtex)
   (R)-3-hydroxybutyrate [extracellular space] ⇌ (R)-3-hydroxybutyrate [periplasm]

102. Transport of (R)-3-hydroxybutanoate [extraorganism-cytosol](passive), periplasmatic (BHBtppp)
   (R)-3-hydroxybutyrate [periplasm] ⇌ (R)-3-hydroxybutyrate [cytosol]

103. R 2 3 Butanediol diffusion extracellular to periplasm (BTD_RRtex)
   R R 2 3 Butanediol [extracellular space] ⇌ R R 2 3 Butanediol [periplasm]

104. R R butanediol transport inout via diffusion reversible, periplasmatic (BTDt1_RRpp)
   R R 2 3 Butanediol [cytosol] ⇌ R R 2 3 Butanediol [periplasm]

105. butanesulfonate diffusion extracellular to periplasm (BUTSO3tex)
   butanesulfonate [extracellular space] ⇌ butanesulfonate [periplasm]

106. butanesulfonate transport via ABC system, periplasmatic (BUTSO3abcpp)
   ATP [cytosol] + butanesulfonate [periplasm] + H2O [cytosol] → ADP [cytosol] + butanesulfonate [cytosol] + H+ [cytosol] + phosphate [cytosol]

107. calcium(2+) diffusion extracellular to periplasm (CA2tex), EC 3.6.3.8
   calcium(2+) [extracellular space] ⇌ calcium(2+) [periplasm]

108. Calcium transport via proton antiport, irreversible, periplasmatic (CAt4ipp)
   calcium(2+) [periplasm] + H+ [cytosol] → calcium(2+) [cytosol] + H+ [periplasm]

109. Cob(I)alamin diffusion extracellular to periplasm (CBL1tex)
   Cob(I)alamin [extracellular space] ⇌ Cob(I)alamin [periplasm]

110. Cob(1)alamin transport via ABC system, periplasmatic (CBL1abcpp), EC 3.6.3.33
   ATP [cytosol] + Cob(I)alamin [periplasm] + H2O [cytosol] → ADP [cytosol] + Cob(I)alamin [cytosol] + H+ [cytosol] + phosphate [cytosol]

111. Cob(II)alamin diffusion extracellular to periplasm (CBL2tex)
   Cob(II)alamin [extracellular space] ⇌ Cob(II)alamin [periplasm]

112. Cob(II)alamin transport via ABC system, periplasmatic (CBL2abcpp)
   ATP [cytosol] + Cob(II)alamin [periplasm] + H2O [cytosol] → ADP [cytosol] + Cob(II)alamin [cytosol] + H+ [cytosol] + phosphate [cytosol]

113. cadmium transport out via ABC system, periplasmatic (CD2abc1pp)
   ATP [cytosol] + Cadmium [cytosol] + H2O [cytosol] → ADP [cytosol] + Cadmium [periplasm] + H+ [cytosol] + phosphate [cytosol]

114. Cadmium diffusion extracellular to periplasm (CD2tex)
   Cadmium [extracellular space] ⇌ Cadmium [periplasm]

115. cellobiose diffusion extracellular to periplasm (CELLBtex)
   cellobiose [extracellular space] ⇌ cellobiose [periplasm]

116. cellobiose transport via PEPPyr PTS, periplasmatic (CELBptspp)
   cellobiose [periplasm] + Phosphoenolpyruvate [cytosol] → 6-Phospho-beta-D-glucosyl-(1,4)-D-glucose [cytosol] + Pyruvate [cytosol]

117. L-cysteinylglycine diffusion extracellular to periplasm (CGLYtex)
   L-cysteinylglycine [extracellular space] ⇌ L-cysteinylglycine [periplasm]

118. L-cysteinylglycine transport via ABC system, periplasmatic (CGLYabcpp)
   ATP [cytosol] + L-cysteinylglycine [periplasm] + H2O [cytosol] → ADP [cytosol] + L-cysteinylglycine [cytosol] + H+ [cytosol] + phosphate [cytosol]

119. Choline diffusion extracellular to periplasm (CHOLtex)
   Choline [extracellular space] ⇌ Choline [periplasm]

120. choline transport via proton symport, reversible, periplasmatic (CHLt2rpp)
   Choline [periplasm] + H+ [periplasm] ⇌ Choline [cytosol] + H+ [cytosol]

121. Citrate diffusion extracellular to periplasm (CITtex)
   Citrate [extracellular space] ⇌ Citrate [periplasm]

122. citrate transport in via proton symport, periplasmatic (CITt2pp)
   Citrate [periplasm] + H+ [periplasm] → Citrate [cytosol] + H+ [cytosol]

123. Chloride diffusion extracellular to periplasm (CLtex)
   Chloride [extracellular space] ⇌ Chloride [periplasm]

124. Major Facilitator(MFS) TCDB:2.A.1.14.6, periplasmatic (r2137pp)
   Chloride [periplasm] ⇌ Chloride [cytosol]

125. carbon dioxide diffusion extracellular to periplasm (CO2tex)
   CO2 [extracellular space] ⇌ CO2 [periplasm]

126. CO2 Transporter via Diffusion, periplasmatic (CO2tpp)
   CO2 [periplasm] ⇌ CO2 [cytosol]

127. Co2+ diffusion extracellular to periplasm (COBALT2tex)
   Co2+ [extracellular space] ⇌ Co2+ [periplasm]

128. cobalt transport in/out via permease (no H+), periplasmatic (COBALTt5pp)
   Co2+ [cytosol] ⇌ Co2+ [periplasm]

129. cytosine diffusion extracellular to periplasm (CSNtex)
   cytosine [extracellular space] ⇌ cytosine [periplasm]

130. cytosine transport in via proton symport, periplasmatic (CSNt2pp)
   cytosine [periplasm] + H+ [periplasm] → cytosine [cytosol] + H+ [cytosol]

131. Cu2+ diffusion extracellular to periplasm (CU2tex)
   Cu2+ [extracellular space] ⇌ Cu2+ [periplasm]

132. Copper transport via ABC system, periplasmatic (Cuabcpp)
   ATP [cytosol] + Cu2+ [periplasm] + H2O [cytosol] → ADP [cytosol] + Cu2+ [cytosol] + H+ [cytosol] + phosphate [cytosol]

133. Copper export via ATPase, periplasmatic (Cut1pp)
   ATP [cytosol] + Cu2+ [cytosol] + H2O [cytosol] → ADP [cytosol] + Cu2+ [periplasm] + H+ [cytosol] + phosphate [cytosol]

134. Cyanate diffusion extracellular to periplasm (CYNTtex)
   Cyanate [extracellular space] ⇌ Cyanate [periplasm]

135. Cyanate transport via proton symport, periplasmatic (CYNTt2pp)
   Cyanate [periplasm] + H+ [periplasm] → Cyanate [cytosol] + H+ [cytosol]

136. Cytidine diffusion extracellular to periplasm (CYTDtex)
   Cytidine [extracellular space] ⇌ Cytidine [periplasm]

137. Cytidine Transport in via Proton Symport, Reversible, periplasmatic (CYTDt2rpp)
   Cytidine [periplasm] + H+ [periplasm] ⇌ Cytidine [cytosol] + H+ [cytosol]

138. diacetyl transport out via proton antiport, periplasmatic (DACTt3pp)
   Diacetyl [cytosol] + H+ [periplasm] → Diacetyl [periplasm] + H+ [cytosol]

139. Diacetyl diffusion extracellular to periplasm (DIACTtex)
   Diacetyl [extracellular space] ⇌ Diacetyl [periplasm]

140. 2-deoxyadenosine diffusion extracellular to periplasm (DAD_2tex)
   2-deoxyadenosine [extracellular space] ⇌ 2-deoxyadenosine [periplasm]

141. deoxyadenosine transport in via proton symport reversible, periplasmatic (DADNt2rpp)
   2-deoxyadenosine [periplasm] + H+ [periplasm] ⇌ 2-deoxyadenosine [cytosol] + H+ [cytosol]

142. Deoxycytidine diffusion extracellular to periplasm (DCYTtex)
   Deoxycytidine [extracellular space] ⇌ Deoxycytidine [periplasm]

143. deoxycytidine transport in via proton symport reversible, periplasmatic (DCYTt2rpp)
   Deoxycytidine [periplasm] + H+ [periplasm] ⇌ Deoxycytidine [cytosol] + H+ [cytosol]

144. Gemcitabine diffusion extracellular to periplasm (DFDCYTDtex)
   Gemcitabine [extracellular space] ⇌ Gemcitabine [periplasm]

145. Cytidine Deaminase (Gemcitabine), periplasmatic (DFDCYTDDepp)
   Gemcitabine + H2O + H+ → 2,2-Difluorodeoxyuridine + Ammonium  (periplasm)

146. 2,2-Difluorodeoxyuridine diffusion extracellular to periplasm (DFDURItex)
   2,2-Difluorodeoxyuridine [extracellular space] ⇌ 2,2-Difluorodeoxyuridine [periplasm]

147. Deoxyguanosine diffusion extracellular to periplasm (DGSNtex)
   Deoxyguanosine [extracellular space] ⇌ Deoxyguanosine [periplasm]

148. deoxyguanosine transport in via proton symport, periplasmatic (DGSNt2pp)
   Deoxyguanosine [periplasm] + H+ [periplasm] → Deoxyguanosine [cytosol] + H+ [cytosol]

149. Deoxyinosine diffusion extracellular to periplasm (DINtex)
   Deoxyinosine [extracellular space] ⇌ Deoxyinosine [periplasm]

150. deoxyinosine transport in via proton symport, periplasmatic (DINSt2pp)
   Deoxyinosine [periplasm] + H+ [periplasm] → Deoxyinosine [cytosol] + H+ [cytosol]

151. Dimethyl sulfoxide diffusion extracellular to periplasm (DMSOtex)
   Dimethyl sulfoxide [extracellular space] ⇌ Dimethyl sulfoxide [periplasm]

152. Dimethyl sulfide diffusion extracellular to periplasm (DMStex)
   Dimethyl sulfide [extracellular space] ⇌ Dimethyl sulfide [periplasm]

153. Dopamine transport out via proton symport, periplasmatic (DOPAt2pp)
   Dopamine [cytosol] + H+ [cytosol] → Dopamine [periplasm] + H+ [periplasm]

154. 2-deoxy-D-ribose diffusion extracellular to periplasm (DRIBtex)
   2-deoxy-D-ribose [extracellular space] ⇌ 2-deoxy-D-ribose [periplasm]

155. Deoxyribose transport via ABC system, periplasmatic (DRIBabcpp)
   ATP [cytosol] + 2-deoxy-D-ribose [periplasm] + H2O [cytosol] → ADP [cytosol] + 2-deoxy-D-ribose [cytosol] + H+ [cytosol] + phosphate [cytosol]

156. Deoxyuridine diffusion extracellular to periplasm (DURItex)
   Deoxyuridine [extracellular space] ⇌ Deoxyuridine [periplasm]

157. deoxyuridine transport in via proton symport, periplasmatic (DURIt2pp)
   Deoxyuridine [periplasm] + H+ [periplasm] → Deoxyuridine [cytosol] + H+ [cytosol]

158. ethanesulfonate diffusion extracellular to periplasm (ETHSO3tex)
   ethanesulfonate [extracellular space] ⇌ ethanesulfonate [periplasm]

159. ethanesulfonate transport via ABC system, periplasmatic (ETHSO3abcpp)
   ATP [cytosol] + ethanesulfonate [periplasm] + H2O [cytosol] → ADP [cytosol] + ethanesulfonate [cytosol] + H+ [cytosol] + phosphate [cytosol]

160. ethanol diffusion extracellular to periplasm (ETOHtex)
   Ethanol [extracellular space] ⇌ Ethanol [periplasm]

161. ethanol reversible transport via proton symport, periplasmatic (ETOHt2rpp)
   Ethanol [periplasm] + H+ [periplasm] ⇌ Ethanol [cytosol] + H+ [cytosol]

162. 5-Fluorocytosine diffusion extracellular to periplasm (FCSNtex)
   5-Fluorocytosine [extracellular space] ⇌ 5-Fluorocytosine [periplasm]

163. 5-fluorocytosine transport via Faciliated Diffusion, periplasmatic (FCSNtpp)
   5-Fluorocytosine [periplasm] ⇌ 5-Fluorocytosine [cytosol]

164. Fe2+ diffusion extracellular to periplasm (FE2tex)
   Fe2+ [extracellular space] ⇌ Fe2+ [periplasm]

165. iron (II) transport via ABC system, periplasmatic (FE2abcpp)
   ATP [cytosol] + Fe2+ [periplasm] + H2O [cytosol] → ADP [cytosol] + Fe2+ [cytosol] + H+ [cytosol] + phosphate [cytosol]

166. Fe3+ diffusion extracellular to periplasm (FE3tex)
   Fe3+ [extracellular space] ⇌ Fe3+ [periplasm]

167. iron (III) transport via ABC system, periplasmatic (FE3abcpp), EC 3.6.3.30
   ATP [cytosol] + Fe3+ [periplasm] + H2O [cytosol] → ADP [cytosol] + Fe3+ [cytosol] + H+ [cytosol] + phosphate [cytosol]

168. iron III transport, periplasmatic (FE3t4pp)
   Fe3+ [periplasm] → Fe3+ [cytosol]

169. Ferrichrome diffusion extracellular to periplasm (FECRMtex)
   Ferrichrome [extracellular space] ⇌ Ferrichrome [periplasm]

170. Ferrichrome transport via ABC module, periplasmatic (FECRMabcpp), EC 3.6.3.34
   ATP [cytosol] + Ferrichrome [periplasm] + H2O [cytosol] → ADP [cytosol] + Ferrichrome [cytosol] + H+ [cytosol] + phosphate [cytosol]

171. Formate diffusion extracellular to periplasm (FORtex)
   Formate [extracellular space] ⇌ Formate [periplasm]

172. formate transport via diffusion, periplasmatic (FORtpp)
   Formate [periplasm] ⇌ Formate [cytosol]

173. D-Fructose diffusion extracellular to periplasm (FRUtex)
   D-Fructose [extracellular space] ⇌ D-Fructose [periplasm]

174. D-fructose transport via PEP:Pyr PTS, periplasmatic (FRUptspp)
   D-Fructose [periplasm] + Phosphoenolpyruvate [cytosol] → D-Fructose 1-phosphate [cytosol] + Pyruvate [cytosol]

175. Transport of D-Fructose via Uniport, periplasmatic (FRUt1rpp)
   D-Fructose [periplasm] ⇌ D-Fructose [cytosol]

176. L-Fucose 1-phosphate diffusion extracellular to periplasm (FUC1P_Ltex)
   L-Fucose 1-phosphate [extracellular space] ⇌ L-Fucose 1-phosphate [periplasm]

177. Fucose 1-phosphate transport via phosphate antiport, periplasmatic (F1PPtpp)
   L-Fucose 1-phosphate [periplasm] + 2 phosphate [cytosol] ⇌ L-Fucose 1-phosphate [cytosol] + 2 phosphate [periplasm]

178. L-fucose diffusion extracellular to periplasm (FUC_Ltex)
   L-fucose [extracellular space] ⇌ L-fucose [periplasm]

179. L-fucose transport via proton symport (2 per proton), periplasmatic (FUCt2_1pp)
   2 L-fucose [periplasm] + H+ [periplasm] ⇌ 2 L-fucose [cytosol] + H+ [cytosol]

180. Fumarate diffusion extracellular to periplasm (FUMtex)
   Fumarate [extracellular space] ⇌ Fumarate [periplasm]

181. fumarate reversible transport via symport, periplasmatic (FUMt2rpp)
   Fumarate [periplasm] + H+ [periplasm] ⇌ Fumarate [cytosol] + H+ [cytosol]

182. D-Glucose 6-phosphate diffusion extracellular to periplasm (G6Ptex)
   D-Glucose 6-phosphate [extracellular space] ⇌ D-Glucose 6-phosphate [periplasm]

183. Glucose-6-phosphate transport via phosphate antiport, periplasmatic (G6Pt6_2pp)
   D-Glucose 6-phosphate [periplasm] + 2 phosphate [cytosol] → D-Glucose 6-phosphate [cytosol] + 2 phosphate [periplasm]

184. D-Galactonate diffusion extracellular to periplasm (GALCTN_Dtex)
   D-Galactonate [extracellular space] ⇌ D-Galactonate [periplasm]

185. D-galactonate transport via proton symport, reversible, periplasmatic (GALCTNt2rpp)
   D-Galactonate [periplasm] + H+ [periplasm] ⇌ D-Galactonate [cytosol] + H+ [cytosol]

186. D-Galactarate diffusion extracellular to periplasm (GALCT_Dtex)
   D-Galactarate [extracellular space] ⇌ D-Galactarate [periplasm]

187. galactarate transport in via proton symport, periplasmatic (GALACtpp)
   D-Galactarate [periplasm] + H+ [periplasm] ⇌ D-Galactarate [cytosol] + H+ [cytosol]

188. galactitol diffusion extracellular to periplasm (GALTtex)
   galactitol [extracellular space] ⇌ galactitol [periplasm]

189. Galactitol transport via PEP:Pyr PTS, periplasmatic (GALTptspp)
   galactitol [periplasm] + Phosphoenolpyruvate [cytosol] → Galactitol 1-phosphate [cytosol] + Pyruvate [cytosol]

190. galacturonate transport in via proton symport, periplasmatic (GALURt2rpp)
   D-Galacturonate [cytosol] + H+ [cytosol] ⇌ D-Galacturonate [periplasm] + H+ [periplasm]

191. D-Galacturonate diffusion extracellular to periplasm (GALURtex)
   D-Galacturonate [extracellular space] ⇌ D-Galacturonate [periplasm]

192. D-Galactose diffusion extracellular to periplasm (GALtex)
   D-Galactose [extracellular space] ⇌ D-Galactose [periplasm]

193. D-galactose transport via ABC system, periplasmatic (GALabcpp), EC 3.6.3.17
   ATP [cytosol] + D-Galactose [periplasm] + H2O [cytosol] → ADP [cytosol] + D-Galactose [cytosol] + H+ [cytosol] + phosphate [cytosol]

194. Galactose Transport (Uniport), periplasmatic (GALt1rpp)
   D-Galactose [periplasm] ⇌ D-Galactose [cytosol]

195. D-Galactose Transport via Proton Symport, periplasmatic (GALt2_2ipp)
   D-Galactose [periplasm] + 2 H+ [periplasm] → D-Galactose [cytosol] + 2 H+ [cytosol]

196. D-Glucosamine diffusion extracellular to periplasm (GAMtex)
   D-Glucosamine [extracellular space] ⇌ D-Glucosamine [periplasm]

197. D-glucosamine transport via PEP:Pyr PTS, periplasmatic (GAMptspp)
   D-Glucosamine [periplasm] + Phosphoenolpyruvate [cytosol] → D-Glucosamine 6-phosphate [cytosol] + Pyruvate [cytosol]

198. D-gluconate diffusion extracellular to periplasm (GLCNtex)
   D-gluconate [extracellular space] ⇌ D-gluconate [periplasm]

199. D-gluconate transport via proton symport, reversible, periplasmatic (GLCNt2rpp)
   D-gluconate [periplasm] + H+ [periplasm] ⇌ D-gluconate [cytosol] + H+ [cytosol]

200. D-glucarate(2-) diffusion extracellular to periplasm (GLCRtex)
   D-glucarate(2-) [extracellular space] ⇌ D-glucarate(2-) [periplasm]

201. glucarate transport in via proton symport, periplasmatic (GLCRt2pp)
   D-glucarate(2-) [periplasm] + H+ [periplasm] ⇌ D-glucarate(2-) [cytosol] + H+ [cytosol]

202. D-glucuronate diffusion extracellular to periplasm (GLCURtex)
   D-glucuronate [extracellular space] ⇌ D-glucuronate [periplasm]

203. glucuronate transport in via proton symport, periplasmatic (GLCURt2rpp)
   D-glucuronate [periplasm] + H+ [periplasm] ⇌ D-glucuronate [cytosol] + H+ [cytosol]

204. D-glucose diffusion extracellular to periplasm (GLC_Dtex)
   D-glucose [extracellular space] ⇌ D-glucose [periplasm]

205. D-glucose transport via ABC system, periplasmatic (GLCabcpp), EC 3.6.3.17
   ATP [cytosol] + D-glucose [periplasm] + H2O [cytosol] → ADP [cytosol] + D-glucose [cytosol] + H+ [cytosol] + phosphate [cytosol]

206. D-glucose transport via PEP:Pyr PTS, periplasmatic (GLCptspp)
   D-glucose [periplasm] + Phosphoenolpyruvate [cytosol] → D-Glucose 6-phosphate [cytosol] + Pyruvate [cytosol]

207. L-glutamine diffusion extracellular to periplasm (GLN_Ltex)
   L-glutamine [extracellular space] ⇌ L-glutamine [periplasm]

208. L-glutamine transport via ABC system, periplasmatic (GLNabcpp), EC 3.6.3.21
   ATP [cytosol] + L-glutamine [periplasm] + H2O [cytosol] → ADP [cytosol] + L-glutamine [cytosol] + H+ [cytosol] + phosphate [cytosol]

209. L-glutamate diffusion extracellular to periplasm (GLU_Ltex)
   L-glutamate [extracellular space] ⇌ L-glutamate [periplasm]

210. L-glutamate transport via ABC system, periplasmatic (GLUabcpp), EC 3.6.3.21
   ATP [cytosol] + L-glutamate [periplasm] + H2O [cytosol] → ADP [cytosol] + L-glutamate [cytosol] + H+ [cytosol] + phosphate [cytosol]

211. Major Facilitator (Mfs) Tcdb:2.A.18.6.3, periplasmatic (r1144pp)
   L-glutamate [periplasm] + Sodium [periplasm] → L-glutamate [cytosol] + Sodium [cytosol]

212. Glycyl-L-asparagine diffusion extracellular to periplasm (GLYASNtex)
   Glycyl-L-asparagine [extracellular space] ⇌ Glycyl-L-asparagine [periplasm]

213. Glycyl-L-asparagine transport via ABC system, periplasmatic (GLYASNabcpp)
   ATP [cytosol] + Glycyl-L-asparagine [periplasm] + H2O [cytosol] → ADP [cytosol] + Glycyl-L-asparagine [cytosol] + H+ [cytosol] + phosphate [cytosol]

214. Glycyl-L-aspartate diffusion extracellular to periplasm (GLYASPtex)
   Glycyl-L-aspartate [extracellular space] ⇌ Glycyl-L-aspartate [periplasm]

215. Glycyl-L-aspartate transport via ABC system, periplasmatic (GLYASPabcpp)
   ATP [cytosol] + Glycyl-L-aspartate [periplasm] + H2O [cytosol] → ADP [cytosol] + Glycyl-L-aspartate [cytosol] + H+ [cytosol] + phosphate [cytosol]

216. glycine betaine diffusion extracellular to periplasm (GLYBtex)
   glycine betaine [extracellular space] ⇌ glycine betaine [periplasm]

217. Glycine betaine transport via proton symport, reversible, periplasmatic (GLYBt2rpp)
   glycine betaine [periplasm] + H+ [periplasm] ⇌ glycine betaine [cytosol] + H+ [cytosol]

218. Glycerol 3-phosphate diffusion extracellular to periplasm (GLYC3Ptex)
   Glycerol 3-phosphate [extracellular space] ⇌ Glycerol 3-phosphate [periplasm]

219. sn-Glycerol 3-phosphate transport via ABC system, periplasmatic (GLYC3Pabcpp), EC 3.6.3.20
   ATP [cytosol] + Glycerol 3-phosphate [periplasm] + H2O [cytosol] → ADP [cytosol] + Glycerol 3-phosphate [cytosol] + H+ [cytosol] + phosphate [cytosol]

220. glycerol-3-phosphate transport in via proton symport, periplasmatic (GLYC3Ptpp)
   Glycerol 3-phosphate [periplasm] + H+ [periplasm] ⇌ Glycerol 3-phosphate [cytosol] + H+ [cytosol]

221. Gly-Cys diffusion extracellular to periplasm (GLYCYStex)
   Gly-Cys [extracellular space] ⇌ Gly-Cys [periplasm]

222. Gly-Cys ABC transporter, periplasmatic (GLYCYSabcpp)
   ATP [cytosol] + Gly-Cys [periplasm] + H2O [cytosol] → ADP [cytosol] + Gly-Cys [cytosol] + H+ [cytosol] + phosphate [cytosol]

223. Glycerol diffusion extracellular to periplasm (GLYCtex)
   Glycerol [extracellular space] ⇌ Glycerol [periplasm]

224. Glycerol Transport via Channel, periplasmatic (GLYCtpp)
   Glycerol [cytosol] ⇌ Glycerol [periplasm]

225. Glycyl-L-glutamine diffusion extracellular to periplasm (GLYGLNtex)
   Glycyl-L-glutamine [extracellular space] ⇌ Glycyl-L-glutamine [periplasm]

226. Glycyl-L-glutamine transport via ABC system, periplasmatic (GLYGLNabcpp)
   ATP [cytosol] + Glycyl-L-glutamine [periplasm] + H2O [cytosol] → ADP [cytosol] + Glycyl-L-glutamine [cytosol] + H+ [cytosol] + phosphate [cytosol]

227. Glycyl-L-glutamate diffusion extracellular to periplasm (GLYGLUtex)
   Glycyl-L-glutamate [extracellular space] ⇌ Glycyl-L-glutamate [periplasm]

228. Glycyl-L-glutamate transport via ABC system, periplasmatic (GLYGLUabcpp)
   ATP [cytosol] + Glycyl-L-glutamate [periplasm] + H2O [cytosol] → ADP [cytosol] + Glycyl-L-glutamate [cytosol] + H+ [cytosol] + phosphate [cytosol]

229. Glycylleucine diffusion extracellular to periplasm (GLYLEUtex)
   Glycylleucine [extracellular space] ⇌ Glycylleucine [periplasm]

230. Transport of Glycylleucine by the Apical Pept1 Amino Acid Transporters, periplasmatic (GLYLEUPEPT1tcpp)
   Glycylleucine [periplasm] + H+ [periplasm] → Glycylleucine [cytosol] + H+ [cytosol]